One subsystem of TRUNC_100 (petemeng/metagenomics-best-practices), a genome-scale metabolic model of an organism or community that the file does not name: 7 reactions and 2 genes.

1. fumarate reductase, EC 1.3.5.1
   Fumarate + Menaquinol 8 → Succinate + Menaquinone 8  (cytosol)
   Genes: TRUNC_100__k141_16170_11 or TRUNC_100__k141_29874_34

2. fumarate reductase complex (i.e. FRD, involved in anaerobic respiration, repressed in aerobic respiration), EC 1.3.5.1
   Succinate + Ubiquinone-8 → Fumarate + Ubiquinol-8  (cytosol)
   Genes: TRUNC_100__k141_16170_11 or TRUNC_100__k141_29874_34

3. fumarate reductase, EC 1.3.5.1
   Fumarate + 2-Demethylmenaquinol 8 → Succinate + 2-Demethylmenaquinone 8  (cytosol)
   Genes: TRUNC_100__k141_16170_11 or TRUNC_100__k141_29874_34

4. Succinic dehydrogenase, EC 1.3.5.1
   Succinate + Ubiquinone-6 → Fumarate + Ubiquinol-6  (cytosol)
   Genes: TRUNC_100__k141_16170_11 or TRUNC_100__k141_29874_34

5. fumarate reductase, EC 1.3.5.1
   Fumarate + Menaquinol6 → Succinate + Menaquinone6  (cytosol)
   Genes: TRUNC_100__k141_16170_11 or TRUNC_100__k141_29874_34

6. succinate dehydrogenase (menaquinol 7:0 proton), EC 1.3.5.1
   Fumarate [cytosol] + mql7 [extracellular space] ⇌ Succinate [cytosol] + Menaquinone 7 [extracellular space]
   Genes: TRUNC_100__k141_16170_11 or TRUNC_100__k141_29874_34

7. succinate dehydrogenase (methylmenaquinol 7: 0proton), EC 1.3.5.1
   Fumarate [cytosol] + methymenaquinol 7 [extracellular space] → Succinate [cytosol] + methylmenaquinone 7 [extracellular space]
   Genes: TRUNC_100__k141_16170_11 or TRUNC_100__k141_29874_34

Genes: TRUNC_100__k141_16170_11, TRUNC_100__k141_29874_34

Subsystem: hydrogen to fumarate electron transfer